AGORA2 Yersinia kristensenii ATCC 33638: Vitamin B12 metabolism
Organism: Yersinia kristensenii ATCC 33638
34 reactions and 61 genes.

- ATP + Cobinamide + H+ <=> Adenosyl cobinamide + triphosphate(5-) in the cytosol. Cobinamide adenyltransferase (EC 2.5.1.17), encoded by g.2094.peg.1064. MetaNetX MNXR81868.
- Adenosyl cobinamide + ATP => Adenosyl cobinamide phosphate + ADP + H+ in the cytosol. Adenosyl cobinamide kinase (EC 2.7.1.156), encoded by ((g.2094.peg.952 or g.2094.peg.3931)) or ((g.2094.peg.390)). MetaNetX MNXR81559.
- Adenosyl cobinamide phosphate + GTP + H+ => Adenosine-GDP-cobinamide + Diphosphate in the cytosol. Adenosyl cobinamide phosphate guanyltransferase (EC 2.7.1.156), encoded by 527012.3.144_35.peg or 527012.3.411_35.peg. MetaNetX MNXR356.
- Adenosine-GDP-cobinamide + N1-(alpha-D-ribosyl)-5,6-dimethylbenzimidazole => Adenosylcobalamin + GMP + H+ in the cytosol. Adenosylcobalamin 5-phosphate synthase (EC 3.1.3.73), encoded by 527012.3.145_37.peg or 527012.3.412_37.peg. MetaNetX MNXR81563.
- Adenosyl cobinamide + GTP => Adenosyl cobinamide phosphate + GDP + H+ in the cytosol. Adenosyl cobinamide kinase (GTP) (EC 2.7.1.156), encoded by ((g.2094.peg.952 or g.2094.peg.3931)) or ((g.2094.peg.390)). MetaNetX MNXR85460.
- 2 Cob(I)alamin + H+ + NAD+ <=> 2 Cob(II)alamin + NADH in the cytosol. NADH cobIIalamin oxidoreductase (EC 1.16.1.4), encoded by g.2094.peg.3572 or g.2094.peg.145. MetaNetX MNXR84736.
- S-Adenosyl-L-methionine + cobalt-precorrin 3 => S-Adenosyl-L-homocysteine + cobalt-precorrin 4 in the cytosol. precorrin-3B C17-methyltransferase (EC 2.1.1.131), encoded by 527012.3.134_7.peg or 527012.3.135_9.peg or 527012.3.401_9.peg or 527012.3.402_9.peg. MetaNetX MNXR68567.
- S-Adenosyl-L-methionine + Precorrin 1 <=> S-Adenosyl-L-homocysteine + dihydrosirohydrochlorin in the cytosol. S adenosyl L methionine precorrin 1 C methyltransferase, encoded by g.2094.peg.4167 or g.2094.peg.2633 or g.2094.peg.288 or g.2094.peg.2480. MetaNetX MNXR6043.
- S-Adenosyl-L-methionine + Uroporphyrinogen III <=> S-Adenosyl-L-homocysteine + H+ + Precorrin 1 in the cytosol. S adenosyl L methionine uroporphyrinogen III C methyltransferase, encoded by g.2094.peg.2633 or g.2094.peg.4167 or g.2094.peg.288 or g.2094.peg.2480. MetaNetX MNXR5475.
- S-Adenosyl-L-methionine + dihydrosirohydrochlorin => S-Adenosyl-L-homocysteine + H+ + Precorrin 3 A in the cytosol. precorrin-2 C20-methyltransferase (EC 2.1.1.130), encoded by 527012.3.138.peg or 527012.3.405.peg. MetaNetX MNXR4115.
- Co2+ + dihydrosirohydrochlorin => cobalt-precorrin 2 + 3 H+ in the cytosol. sirohydrochlorin cobaltochelatase (EC 4.99.1.3), encoded by 527012.3.peg.137 or 527012.3.peg.2850 or 527012.3.peg.404 or 527012.3.peg.655. MetaNetX MNXR82402.
- dihydrosirohydrochlorin + NAD+ => H+ + NADH + sirohydrochlorin in the cytosol. sirohydrochlorin dehydrogenase (NAD) (EC 1.3.1.76, 2.1.1.107), encoded by 527012.3.101_2.peg or 527012.3.2850_1_2.peg or 527012.3.2850_1_2.peg or 527012.3.368_2.peg or 527012.3.655_1_2.peg or 527012.3.655_1_2.peg. MetaNetX MNXR69898.
- Co2+ + sirohydrochlorin => cobalt-precorrin 2 + H+ in the cytosol. sirohydrochlorin cobaltochelatase, irreversible (EC 4.99.1.3), encoded by 527012.3.137_3.peg or 527012.3.404_3.peg. MetaNetX MNXR85382.
- Fe2+ + sirohydrochlorin => 3 H+ + Siroheme in the cytosol. sirohydrochlorin ferrochelatase (EC 2.1.1.107, 1.3.1.76, 4.99.1.4), encoded by g.2094.peg.2480 or g.2094.peg.4167. MetaNetX MNXR69900.
- S-Adenosyl-L-methionine + Cobalt-precorrin-5b => S-Adenosyl-L-homocysteine + cobalt-precorrin 6 in the cytosol. Precorrin-5 C1-methyltransferase, step 2, encoded by 527012.3.130_13.peg or 527012.3.397_13.peg. MetaNetX MNXR71638.
- cobalt-precorrin 6 + H+ + NADPH => cobalt-dihydro-precorrin 6 + NADP+ in the cytosol. precorrin-6A reductase (EC 1.3.1.54), encoded by 527012.3.136_15.peg or 527012.3.403_15.peg. MetaNetX MNXR82030.
- 2 S-Adenosyl-L-methionine + cobalt-dihydro-precorrin 6 => 2 S-Adenosyl-L-homocysteine + CO2 + cobalt-precorrin 8 + H+ in the cytosol. precorrin-6Y C5,15-methyltransferase (decarboxylating) (EC 2.1.1.132), encoded by 527012.3.131_21.peg or 527012.3.398_21.peg. MetaNetX MNXR71639.
- cobalt-precorrin 8 <=> Cobyrinate in the cytosol. precorrin-8X methylmutase (EC 5.4.1.2), encoded by 527012.3.129_24.peg or 527012.3.396_24.peg. MetaNetX MNXR82041.
- 2 ATP + Cobyrinate + 2 L-glutamine + H2O => 2 ADP + Cob(II)yrinate a,c diamide + 2 L-glutamate + H+ + Diphosphate in the cytosol. Cob(II)yrinate a,c-diamide synthase (glutamine-hydrolysing) (EC 6.3.1.-), encoded by 527012.3.127_27.peg or 527012.3.394_27.peg. MetaNetX MNXR82083.
- 2 Cob(II)yrinate a,c diamide + NADH => 2 Cob(I)yrinate a,c diamide + H+ + NAD+ in the cytosol. cob(II)yrinic acid a,c-diamide reductase (EC 1.16.8.1), encoded by 527012.3.peg.110 or 527012.3.peg.2173 or 527012.3.peg.377. MetaNetX MNXR71302.
- ATP + Cob(I)yrinate a,c diamide + H+ => Adenosyl cobyrinate diamide + triphosphate(5-) in the cytosol. cob(I)yrinic acid a,c-diamide adenosyltransferase (EC 2.5.1.17), encoded by 527012.3.110_30_31.peg or 527012.3.110_30_31.peg or 527012.3.2173_29.peg or 527012.3.377_30_31.peg or 527012.3.377_30_31.peg. MetaNetX MNXR82082.
- Adenosyl cobyrinate diamide + 4 ATP + 4 L-glutamine + 4 H2O => adenosyl-cobyric acid + 4 ADP + 4 L-glutamate + 4 H+ + 4 phosphate in the cytosol. adenosylcobyric acid synthase (glutamine-hydrolysing) (EC 6.3.5.10), encoded by 527012.3.143.peg or 527012.3.410.peg. MetaNetX MNXR81554.
- adenosyl-cobyric acid + 1-Aminopropan-2-ol + ATP => Adenosyl cobinamide + ADP + H+ + phosphate in the cytosol. adenosylcobinamide-phosphate synthase (EC 6.3.1.10), encoded by 527012.3.1238.peg. MetaNetX MNXR81553.
- adenosyl-cobyric acid + D-1-Aminopropan-2-ol O-phosphate + ATP => Adenosyl cobinamide phosphate + ADP + H+ + phosphate in the cytosol. adenosylcobinamide-phosphate synthase (EC 6.3.1.10), encoded by 527012.3.128_33.peg or 527012.3.395_33.peg. MetaNetX MNXR469.
- 2 S-Adenosyl-L-methionine + Coproporphyrinogen III => 2 CO2 + 2 5-Deoxyadenosine + 2 L-methionine + Protoporphyrinogen IX in the cytosol. Oxygen Independent coproporphyrinogen-III oxidase (EC 1.3.99.22), encoded by g.2094.peg.2352. MetaNetX MNXR1273.
- 3 Fumarate + Protoporphyrinogen IX => Protoporphyrin + 3 Succinate in the cytosol. protoporphyrinogen oxidase (anaerobic) (EC 1.3.3.4), encoded by g.2094.peg.1747. MetaNetX MNXR69778.
- S-Adenosyl-L-methionine + Precorrin 3B => S-Adenosyl-L-homocysteine + 3 H+ + Precorrin 4 in the cytosol. precorrin-3B C17-methyltransferase (EC 2.1.1.131), encoded by 527012.3.134_7.peg or 527012.3.135_9.peg or 527012.3.401_9.peg or 527012.3.402_9.peg. MetaNetX MNXR4114.
- S-Adenosyl-L-methionine + Precorrin 4 => S-Adenosyl-L-homocysteine + H+ + Precorrin 5 in the cytosol. precorrin-4 C11-methyltransferase (EC 2.1.1.133), encoded by 527012.3.133.peg or 527012.3.400.peg. MetaNetX MNXR4113.
- H+ + NADPH + Precorrin 6A => NADP+ + Precorrin 6B in the cytosol. precorrin-6A reductase (EC 1.3.1.54), encoded by 527012.3.136_15.peg or 527012.3.403_15.peg. MetaNetX MNXR83575.
- 2 S-Adenosyl-L-methionine + Precorrin 6B => 2 S-Adenosyl-L-homocysteine + CO2 + 2 H+ + Precorrin 8 in the cytosol. precorrin-6Y C5,15-methyltransferase (decarboxylating) (EC 2.1.1.132), encoded by 527012.3.132_18.peg or 527012.3.399_18.peg. MetaNetX MNXR82040.
- H+ + Precorrin 8 => Hydrogenobyrinate in the cytosol. precorrin-8X methylmutase (EC 5.4.1.2), encoded by 527012.3.129_24.peg or 527012.3.396_24.peg. MetaNetX MNXR83577.
- 2 ATP + 2 L-glutamine + H2O + Hydrogenobyrinate => 2 ADP + 2 L-glutamate + H+ + Hydrogenobyrinate a,c diamide + Diphosphate in the cytosol. Hydrogenobyrinate  <=> Hydrogenobyrinate a,c diamide (EC 6.3.5.9, 6.3.5.11), encoded by 527012.3.127_27.peg or 527012.3.394_27.peg. MetaNetX MNXR69835.
- N1-(5-Phospho-alpha-D-ribosyl)-5,6-dimethylbenzimidazole + H2O => phosphate + N1-(alpha-D-ribosyl)-5,6-dimethylbenzimidazole in the cytosol. alpha-ribazole 5-phosphate phosphatase (EC 3.1.3.-), encoded by g.2094.peg.3252 or g.2094.peg.640. MetaNetX MNXR4671.
- H+ + L-Threonine O-3-phosphate => D-1-Aminopropan-2-ol O-phosphate + CO2 in the cytosol. threonine-phosphate decarboxylase (EC 4.1.1.81), encoded by 527012.3.100.peg or 527012.3.367.peg. MetaNetX MNXR5061.